menaquinol-9 biosynthesis in an organism or community that the file does not name
Subsystem of filtered-Reactions.tbl (DriesClose/Validation-PaRMMoSaHN), a genome-scale metabolic model of an organism or community that the file does not name. It holds 3 reactions and 1 gene.

1. rxn04674, EC 2.1.1.163
   S-Adenosyl-L-methionine + Demethylphylloquinone => H+ + S-Adenosyl-homocysteine + Vitamin K1  (cytosol)
   Genes: KDHFCO_03975

2. S-adenosylmethione:2-demthylmenaquinole methyltransferase (menaquinone 8), EC 2.1.1.163
   S-Adenosyl-L-methionine + 2-Demethylmenaquinol 8 => H+ + S-Adenosyl-homocysteine + Menaquinol 8  (cytosol)
   Genes: KDHFCO_03975

3. RXN-9220, EC 2.1.1.163
   S-Adenosyl-L-methionine + 2-[(2E,6E,10E,14E,18E)-3,7,11,15,19,23-hexamethyltetracosa-2,6,10,14,18,22-hexaen-1-yl]naphthalene-1,4-diol => H+ + S-Adenosyl-homocysteine + Menaquinol6  (cytosol)
   Genes: KDHFCO_03975